One subsystem of C1M14 (sirno/niche_expansion_data), a genome-scale metabolic model of an organism or community that the file does not name: 10 reactions and 14 genes.
The model file names no subsystems; reactions are grouped by the subsystem or pathway that their identifiers have in BiGG, VMH, KEGG or MetaCyc, so a group may be only a fragment of its pathway.

reaction | equation | compartment | EC | gene rule | PMID
D-serine dehydrogenase | NADP+ + D-Serine <-> 2-Aminomalonate semialdehyde + H+ + NADPH | cytosol | - | SEED_fig_6666666_289154_peg_2470 or SEED_fig_6666666_289154_peg_852 | -
L-serine dehydrogenase | NADP+ + L-Serine <-> 2-Aminomalonate semialdehyde + H+ + NADPH | cytosol | 1.1.1.276 | SEED_fig_6666666_289154_peg_2470 or SEED_fig_6666666_289154_peg_852 | -
Phosphoglycerate dehydrogenase | 3-Phospho-D-glycerate + NAD+ -> 3-Phosphohydroxypyruvate + H+ + NADH | cytosol | 1.1.1.95 | SEED_fig_6666666_289154_peg_1192 | -
Phosphoserine transaminase | 3-Phosphohydroxypyruvate + L-Glutamate -> 2-Oxoglutarate + O-Phospho-L-serine | cytosol | 2.6.1.52 | SEED_fig_6666666_289154_peg_1765 | -
Phosphoserine phosphatase (L-serine) | H2O + O-Phospho-L-serine -> Phosphate + L-Serine | cytosol | 3.1.3.3 | SEED_fig_6666666_289154_peg_203 or SEED_fig_6666666_289154_peg_250 or SEED_fig_6666666_289154_peg_876 | -
Glycine hydroxymethyltransferase, reversible | L-Serine + 5,6,7,8-Tetrahydrofolate <-> Glycine + H2O + 5,10-Methylenetetrahydrofolate | cytosol | 2.1.2.1 | SEED_fig_6666666_289154_peg_1040 or SEED_fig_6666666_289154_peg_870 | -
Glycine C-acetyltransferase | Acetyl-CoA + Glycine <-> L-2-Amino-3-oxobutanoate + CoA | cytosol | 2.3.1.37 | SEED_fig_6666666_289154_peg_2581 | -
L-serine deaminase | L-Serine -> Ammonium + Pyruvate | cytosol | 4.3.1.19 | SEED_fig_6666666_289154_peg_1885 or SEED_fig_6666666_289154_peg_306 | -
Phospho-L-serine phosphatase (periplasmic) | H2O + O-Phospho-L-serine -> Phosphate + L-Serine | periplasm | 3.1.3.3 | SEED_fig_6666666_289154_peg_3213 | -
L-threonine dehydrogenase | NAD+ + L-Threonine -> L-2-Amino-3-oxobutanoate + H+ + NADH | cytosol | 1.1.1.103 | SEED_fig_6666666_289154_peg_2582 | -

Genes: SEED_fig_6666666_289154_peg_2470, SEED_fig_6666666_289154_peg_852, SEED_fig_6666666_289154_peg_1040, SEED_fig_6666666_289154_peg_870, SEED_fig_6666666_289154_peg_2581, SEED_fig_6666666_289154_peg_1192, SEED_fig_6666666_289154_peg_1765, SEED_fig_6666666_289154_peg_203, SEED_fig_6666666_289154_peg_250, SEED_fig_6666666_289154_peg_876, SEED_fig_6666666_289154_peg_3213, SEED_fig_6666666_289154_peg_1885, SEED_fig_6666666_289154_peg_306, SEED_fig_6666666_289154_peg_2582

Subsystem: Glycine and Serine Metabolism